AGORA2 Staphylococcus aureus M0273: NAD metabolism
Organism: Staphylococcus aureus M0273
10 reactions and 8 genes.

1. NAD Kinase (NADK), EC 2.7.1.23
   ATP + NAD+ -> ADP + H+ + NADP+  (cytosol)
   Genes: B958_RS12850

2. NAD kinase (dTTP) (NADK2), EC 2.7.1.23
   dTTP + NAD+ -> dTDP + H+ + NADP+  (cytosol)
   Genes: B958_RS12850

3. Purine-Nucleoside Phosphorylase (PNP), EC 2.4.2.-, 2.4.2.1
   phosphate + N-Ribosylnicotinamide <-> H+ + Nicotinamide + alpha-D-Ribose 1-phosphate  (cytosol)
   Genes: B958_RS05315 or B958_RS08760

4. nicotinamidase (NNAM), EC 3.5.1.19
   H2O + Nicotinamide -> Nicotinate + Ammonium  (cytosol)
   Genes: B958_RS04350

5. NAPRTase (NAPRT), EC 2.4.2.11
   H+ + Nicotinate + 5-Phospho-alpha-D-ribose 1-diphosphate -> Nicotinate D-ribonucleotide + Diphosphate  (cytosol)
   Genes: B958_RS04325

6. Nicotinate-Nucleotide Adenylyltransferase (NNATr), EC 2.7.7.1, 2.7.7.18
   ATP + H+ + Nicotinate D-ribonucleotide -> Deamino-NAD+ + Diphosphate  (cytosol)
   Genes: 1224925.3.2407_4.peg

7. NAD synthase (nh3) (NADS1), EC 6.3.1.5, 6.3.5.1
   ATP + Deamino-NAD+ + Ammonium -> AMP + H+ + NAD+ + Diphosphate  (cytosol)
   Genes: 1224925.3.54.peg

8. Nicotinate-nucleotide dimethylbenzimidazole phosphoribosyltransferase (NNDMBRT), EC 2.4.2.21
   5,6-Dimethylbenzimidazole + Nicotinate D-ribonucleotide -> N1-(5-Phospho-alpha-D-ribosyl)-5,6-dimethylbenzimidazole + H+ + Nicotinate  (cytosol)

9. nucleotide phosphatase (NP1_r), EC 2.4.2.1
   H+ + Nicotinate + alpha-D-Ribose 1-phosphate <-> Nicotinate D-ribonucleoside + phosphate  (cytosol)
   Genes: B958_RS08760 or B958_RS05315

10. Nicotinate D-Ribonucleotide Phosphohydrolase (NT5C), EC 3.1.3.-, 3.1.3.5
   H2O + Nicotinate D-ribonucleotide -> Nicotinate D-ribonucleoside + phosphate  (cytosol)
   Genes: B958_RS08255

Genes: B958_RS12850, 1224925.3.54.peg, B958_RS04325, B958_RS04350, 1224925.3.2407_4.peg, B958_RS08760, B958_RS05315, B958_RS08255